Path2Models BMID000000141813: Fatty acid elongation
Organism: Lysinibacillus sphaericus (strain C3-41)
25 reactions and 13 genes.
The model assigns no subsystems; reactions are grouped by the KEGG pathway of their KEGG reaction, so a group may be only a fragment of its pathway. Arrows are two-way because the pipeline did not curate directions.

1. butanoyl-CoA:acetyl-CoA C-butanoyltransferase (MNXR343_i), EC 2.3.1.155, 2.3.1.16, 2.3.1.9
   CoA + 3-oxohexanoyl-CoA <=> acetyl-CoA(4-) + butanoyl-CoA  (intracellular)
   Genes: Bsph_0971 or Bsph_1701 or Bsph_0534

2. Hexanoyl-CoA:acetyl-CoA C-acyltransferase (MNXR344_i), EC 2.3.1.155, 2.3.1.16, 2.3.1.9
   CoA + 3-oxooctanoyl-CoA <=> acetyl-CoA(4-) + hexanoyl-CoA  (intracellular)
   Genes: Bsph_0534

3. Octanoyl-CoA:acetyl-CoA C-acyltransferase (MNXR345_i), EC 2.3.1.155, 2.3.1.16, 2.3.1.9
   CoA + 3-oxodecanoyl-CoA <=> acetyl-CoA(4-) + octanoyl-CoA(4-)  (intracellular)
   Genes: Bsph_0534

4. Decanoyl-CoA:acetyl-CoA C-acyltransferase (MNXR346_i), EC 2.3.1.155, 2.3.1.16, 2.3.1.9
   CoA + 3-oxolauroyl-CoA <=> acetyl-CoA(4-) + decanoyl-CoA  (intracellular)
   Genes: Bsph_0534

5. Lauroyl-CoA:acetyl-CoA C-acyltransferase (MNXR347_i), EC 2.3.1.155, 2.3.1.16, 2.3.1.9
   CoA + 3-oxotetradecanoyl-CoA <=> acetyl-CoA(4-) + lauroyl-CoA(4-)  (intracellular)
   Genes: Bsph_0534

6. myristoyl-CoA:acetylCoA C-myristoyltransferase (MNXR348_i), EC 2.3.1.155, 2.3.1.16, 2.3.1.9
   CoA + 3-oxopalmitoyl-CoA(4-) <=> acetyl-CoA(4-) + myristoyl-CoA(4-)  (intracellular)
   Genes: Bsph_0534

7. trans-Tetradec-2-enoyl-CoA reductase (MNXR15513_i), EC 1.3.1.38, 1.3.1.8
   H(+) + NADPH + trans-tetradec-2-enoyl-CoA <=> myristoyl-CoA(4-) + NADP(+)  (intracellular)
   Genes: Bsph_3232

8. hexadecanoyl-CoA:NADP+ trans-2-oxidoreductase (MNXR14765_i), EC 1.3.1.38, 1.3.1.8
   H(+) + (E)-hexadec-2-enoyl-CoA + NADPH <=> NADP(+) + palmitoyl-CoA  (intracellular)
   Genes: Bsph_3232

9. trans-Dodec-2-enoyl-CoA reductase (MNXR15466_i), EC 1.3.1.38, 1.3.1.8
   H(+) + NADPH + trans-dodec-2-enoyl-CoA(4-) <=> lauroyl-CoA(4-) + NADP(+)  (intracellular)
   Genes: Bsph_3232

10. trans-Dec-2-enoyl-CoA reductase (MNXR15771_i), EC 1.3.1.38, 1.3.1.8
   H(+) + trans-dec-2-enoyl-CoA + NADPH <=> decanoyl-CoA + NADP(+)  (intracellular)
   Genes: Bsph_3232

11. trans-Oct-2-enoyl-CoA reductase (MNXR11079_i), EC 1.3.1.38, 1.3.1.8
   H(+) + NADPH + trans-oct-2-enoyl-CoA <=> octanoyl-CoA(4-) + NADP(+)  (intracellular)
   Genes: Bsph_3232

12. trans-Hex-2-enoyl-CoA reductase (MNXR11078_i), EC 1.3.1.38, 1.3.1.8
   H(+) + NADPH + trans-hex-2-enoyl-CoA <=> NADP(+) + hexanoyl-CoA  (intracellular)
   Genes: Bsph_3232

13. Palmitoyl-CoA hydrolase (MNXR1988_i), EC 3.1.2.2, 3.1.2.22
   H2O + palmitoyl-CoA <=> H(+) + palmitate + CoA  (intracellular)
   Genes: Bsph_0428 or Bsph_4064 or MetaCyc_GJEL_4657_MONOMER

14. (S)-hydroxyhexanoyl-CoA:NAD+ oxidoreductase (MNXR2901_i), EC 1.1.1.211, 1.1.1.35
   H(+) + NADH(2-) + 3-oxohexanoyl-CoA <=> (S)-3-hydroxyhexanoyl-CoA + NAD(+)  (intracellular)
   Genes: Bsph_0533

15. (S)-Hydroxyhexanoyl-CoA hydro-lyase (MNXR1866_i), EC 4.2.1.-, 4.2.1.17, 4.2.1.74
   H2O + trans-hex-2-enoyl-CoA <=> (S)-3-hydroxyhexanoyl-CoA  (intracellular)
   Genes: Bsph_4062

16. (S)-hydroxyoctanoyl-CoA:NAD+ oxidoreductase (MNXR2902_i), EC 1.1.1.211, 1.1.1.35
   H(+) + NADH(2-) + 3-oxooctanoyl-CoA <=> (S)-3-hydroxyoctanoyl-CoA + NAD(+)  (intracellular)
   Genes: Bsph_0533

17. (S)-Hydroxyoctanoyl-CoA hydro-lyase (MNXR1867_i), EC 4.2.1.17, 4.2.1.74
   H2O + trans-oct-2-enoyl-CoA <=> (S)-3-hydroxyoctanoyl-CoA  (intracellular)
   Genes: Bsph_4062

18. (S)-hydroxydecanoyl-CoA:NAD+ oxidoreductase (MNXR2903_i), EC 1.1.1.211, 1.1.1.35
   H(+) + NADH(2-) + 3-oxodecanoyl-CoA <=> (S)-3-hydroxydecanoyl-CoA + NAD(+)  (intracellular)
   Genes: Bsph_0533

19. (S)-Hydroxydecanoyl-CoA hydro-lyase (MNXR1868_i), EC 4.2.1.17, 4.2.1.74
   H2O + trans-dec-2-enoyl-CoA <=> (S)-3-hydroxydecanoyl-CoA  (intracellular)
   Genes: Bsph_4062 or MetaCyc_GJEL_961_MONOMER or MetaCyc_GJEL_1465_MONOMER or MetaCyc_GJEL_419_MONOMER or MetaCyc_GJEL_2855_MONOMER

20. (S)-3-hydroxydodecanoyl-CoA:NAD+ oxidoreductase (MNXR2904_i), EC 1.1.1.211, 1.1.1.35
   H(+) + NADH(2-) + 3-oxolauroyl-CoA <=> (S)-3-hydroxylauroyl-CoA + NAD(+)  (intracellular)
   Genes: Bsph_0533

21. (S)-3-Hydroxydodecanoyl-CoA hydro-lyase (MNXR1869_i), EC 4.2.1.17, 4.2.1.74
   H2O + trans-dodec-2-enoyl-CoA(4-) <=> (S)-3-hydroxylauroyl-CoA  (intracellular)
   Genes: Bsph_4062

22. (S)-3-Hydroxytetradecanoyl-CoA:NAD+ oxidoreductase (MNXR2905_i), EC 1.1.1.211, 1.1.1.35
   H(+) + NADH(2-) + 3-oxotetradecanoyl-CoA <=> (S)-3-hydroxytetradecanoyl-CoA + NAD(+)  (intracellular)
   Genes: Bsph_0533

23. (S)-3-Hydroxytetradecanoyl-CoA hydro-lyase (MNXR1870_i), EC 4.2.1.17, 4.2.1.74
   H2O + trans-tetradec-2-enoyl-CoA <=> (S)-3-hydroxytetradecanoyl-CoA  (intracellular)
   Genes: Bsph_4062

24. (S)-3-Hydroxyhexadecanoyl-CoA:NAD+ oxidoreductase (MNXR2906_i), EC 1.1.1.211, 1.1.1.35
   H(+) + NADH(2-) + 3-oxopalmitoyl-CoA(4-) <=> NAD(+) + (S)-3-hydroxypalmitoyl-CoA  (intracellular)
   Genes: Bsph_0533

25. (S)-3-Hydroxyhexadecanoyl-CoA hydro-lyase (MNXR1871_i), EC 4.2.1.17, 4.2.1.74
   H2O + (E)-hexadec-2-enoyl-CoA <=> (S)-3-hydroxypalmitoyl-CoA  (intracellular)
   Genes: Bsph_4062

Genes: Bsph_0971, Bsph_1701, Bsph_0534, Bsph_0533, Bsph_4062, MetaCyc_GJEL_961_MONOMER, MetaCyc_GJEL_1465_MONOMER, MetaCyc_GJEL_419_MONOMER, MetaCyc_GJEL_2855_MONOMER, Bsph_3232, Bsph_0428, Bsph_4064, MetaCyc_GJEL_4657_MONOMER